One subsystem of ModelinRefCondition_thmpp (SystemsBioinformatics/cbmpy), a genome-scale metabolic model of an organism or community that the file does not name: 5 reactions.
The model file names no subsystems; reactions are grouped by the subsystem or pathway that their identifiers have in BiGG, VMH, KEGG or MetaCyc, so a group may be only a fragment of its pathway.

1. 2-dehydro-3-deoxy-phosphogluconate aldolase, EC 4.1.3.16, 4.1.3.42
   4-Hydroxy-2-oxoglutarate <=> Pyruvate + Glyoxylate  (cytosol)

2. serine-glyoxilate aminotransferase, EC 2.6.1.45
   Glyoxylate + L-Serine <=> Glycine + Hydroxypyruvate  (cytosol)

3. glyoxylate dehydrogenase, EC 1.2.3.5
   O2 + H2O + Glyoxylate <=> H+ + Hydrogen peroxide + Oxalate  (cytosol)

4. Glycolate oxidase, EC 1.1.3.15
   O2 + Glycolate => Hydrogen peroxide + Glyoxylate  (cytosol)

5. Formate Dehydrogenase (ferrocytochrome c6) (periplasm)
   2 Ferricytochrome c6 [periplasm] + Formate [cytosol] => H+ [cytosol] + CO2 [cytosol] + 2 Ferrocytochrome c6 [periplasm]

Subsystem: Glyoxylate and dicarboxylate metabolism